adlupulone and adhumulone biosynthesis in an organism or community that the file does not name
Subsystem of LPlantarum (Anna-cell/mimeco), a genome-scale metabolic model of an organism or community that the file does not name. It holds 3 reactions.

1. Acetate:CoA ligase (AMP-forming), EC 6.2.1.1
   ATP + CoA + Acetate => PPi + H+ + AMP + Acetyl-CoA  (cytosol)

2. ATP:acetate adenylyltransferase, EC 6.2.1.1
   ATP + Acetate => PPi + Acetyl adenylate  (cytosol)

3. acetyl adenylate:CoA acetyltransferase, EC 6.2.1.1
   CoA + Acetyl adenylate => H+ + AMP + Acetyl-CoA  (cytosol)